Oxidative phosphorylation in Homo sapiens
Subsystem of blankName (QuantitativeBiology/ai-hackathon-humangem), a genome-scale metabolic model of Homo sapiens. It holds 10 reactions and 106 genes.

- H2O + PPi => H+ + 2 Pi in the endoplasmic reticulum. diphosphate phosphohydrolase (EC 3.6.1.1), encoded by LHPP or PPA2 or PRUNE1 or PPA1. PMID 10542310, 16300924. Rhea 24577, 24576; KEGG R00004; MetaNetX MNXR100808.
- H2O + PPi => H+ + 2 Pi in the cytosol. diphosphate phosphohydrolase (EC 3.6.1.1), encoded by LHPP or PPA2 or PRUNE1 or PPA1. PMID 10542310, 16300924. Rhea 24577, 24576; KEGG R00004; MetaNetX MNXR100808.
- H2O + PPi => H+ + 2 Pi in the peroxisome. diphosphate phosphohydrolase (EC 3.6.1.1), encoded by LHPP or PPA2 or PRUNE1 or PPA1. PMID 10542310, 16300924. Rhea 24577, 24576; KEGG R00004; MetaNetX MNXR100808.
- FADH2 + ubiquinone <=> FAD + ubiquinol in the mitochondria. MAR06911 (EC 1.5.5.1), encoded by ETFA or ETFB or ETFDH or PRODH or PRODH2 or GPD2 or DHODH or CHDH. PMID 34428349.
- H2O + PPi => H+ + 2 Pi in the mitochondria. diphosphate phosphohydrolase (EC 3.6.1.1), encoded by LHPP or PPA2 or PRUNE1 or PPA1. PMID 10542310, 16300924. Rhea 24577, 24576; KEGG R00004; MetaNetX MNXR100808.
- ADP [mitochondria] + Pi [mitochondria] + 3 H+ [inner mitochondria] => ATP [mitochondria] + 2 H+ [mitochondria] + H2O [mitochondria]. ATP phosphohydrolase (EC 3.6.1.3, 3.6.1.5, 3.6.3.1, 3.6.3.10, 3.6.3.14, 3.6.3.8, 3.6.3.9, 3.6.4.3, 3.6.4.4, 3.6.4.6, 3.6.4.12, 3.6.4.13), encoded by ATP5F1D and ATP5F1B and ATP5PB and ATP5F1E and ATP5MC2 and ATP5F1A and ATP5MC3 and ATP5PF and ATP5MJ and ATP5MC1 and ATP5F1C and ATP5MG and ATP5PD and ATP5ME and ATP5MK and MT-ATP6 and MT-ATP8 and ATP5MF and ATP5PO and ATP5MGL and ATP5F1EP2. PMID 2687158. Rhea 13065; KEGG R00086; MetaNetX MNXR96131, MNXR96136.
- 5 H+ [mitochondria] + NADH [mitochondria] + ubiquinone [mitochondria] => NAD+ [mitochondria] + ubiquinol [mitochondria] + 4 H+ [inner mitochondria]. NADH:ubiquinone oxidoreductase (EC 1.6.5.3), encoded by NDUFAB1 and NDUFS1 and NDUFB4 and NDUFB2 and NDUFB7 and NDUFC1 and NDUFS8 and NDUFS7 and NDUFB3 and NDUFA8 and NDUFA1 and NDUFA5 and NDUFA10 and NDUFA2 and NDUFB5 and NDUFA9 and NDUFB10 and NDUFS6 and NDUFB11 and NDUFB9 and NDUFC2 and NDUFS2 and NDUFV3 and NDUFS4 and NDUFB6 and NDUFB8 and NDUFV1 and NDUFS5 and NDUFA3 and NDUFA11 and NDUFV2 and NDUFB1 and NDUFA12 and NDUFA6 and NDUFA13 and COXFA4 and MT-ND6 and MT-ND2 and MT-ND5 and MT-ND3 and MT-ND4 and MT-ND1 and MT-ND4L and NDUFS3 and NDUFA7. PMID 27626371, 12611891. Rhea 23152; KEGG R02163; MetaNetX MNXR101870.
- 4 ferrocytochrome C [mitochondria] + 8 H+ [mitochondria] + O2 [mitochondria] => 4 ferricytochrome C [mitochondria] + 2 H2O [mitochondria] + 4 H+ [inner mitochondria]. ferrocytochrome-c:oxygen oxidoreductase (EC 1.9.3.1), encoded by MT-CO1 and MT-CO2 and MT-CO3 and (COX4I1 or COX4I2) and COX5A and COX5B and (COX6A1 or COX6A2) and (COX6B1 or COX6B2) and COX6C and (COX7A1 or COX7A2) and COX7B and COX7B2 and COX7C and COX8A and COXFA4. PMID 3030416. Rhea 11436; KEGG R00081; MetaNetX MNXR106380.
- 2 ferricytochrome C [mitochondria] + 2 H+ [mitochondria] + ubiquinol [mitochondria] => 2 ferrocytochrome C [mitochondria] + ubiquinone [mitochondria] + 4 H+ [inner mitochondria]. MAR06918 (EC 1.10.2.2), encoded by UQCRC1 and UQCR11 and UQCRC2 and UQCRB and UQCRQ and UQCRFS1 and UQCRH and CYC1 and UQCR10 and MT-CYB. PMID 459885. Rhea 11484; KEGG R02161; MetaNetX MNXR107339.
- 4 ferrocytochrome C [mitochondria] + 7.92 H+ [mitochondria] + O2 [mitochondria] => 4 ferricytochrome C [mitochondria] + 1.96 H2O [mitochondria] + 0.02 O2- [mitochondria] + 4 H+ [inner mitochondria]. CYOOm3i, encoded by MT-CO1 and MT-CO2 and MT-CO3 and (COX4I1 or COX4I2) and COX5A and COX5B and (COX6A1 or COX6A2) and (COX6B1 or COX6B2) and COX6C and (COX7A1 or COX7A2) and COX7B and COX7B2 and COX7C and COX8A and COXFA4. This is ROS version of Complex IV, and blocked by default Closed in the default model.